One subsystem of The Consensus Genome-Scale Metabolic Model of Yeast (hongzhonglu/digital_cell_course), a genome-scale metabolic model of Saccharomyces cerevisiae S288C: 128 reactions and 20 genes.

1. glycerol-3-phosphate dehydrogenase (NAD), EC 1.1.1.8
   dihydroxyacetone phosphate + H+ + NADH -> glycerol 3-phosphate + NAD  (cytoplasm)
   Genes: GPD1 [YDL022W] or GPD2 [YOL059W]
   Evidence: PMID 8196651

2. acyl dhap reductase (16:0), ER membrane, EC 1.1.1.101
   H+ + NADPH + acylglycerone phosphate (16:0) -> NADP(+) + 1-acyl-sn-glycerol 3-phosphate (16:0)  (endoplasmic reticulum membrane)
   Genes: AYR1 [YIL124W]
   Evidence: PMID 22345606

3. acyl dhap reductase (16:1), ER membrane, EC 1.1.1.101
   H+ + NADPH + acylglycerone phosphate (16:1) -> NADP(+) + 1-acyl-sn-glycerol 3-phosphate (16:1)  (endoplasmic reticulum membrane)
   Genes: AYR1 [YIL124W]
   Evidence: PMID 22345606

4. acyl dhap reductase (18:0), ER membrane, EC 1.1.1.101
   H+ + NADPH + acylglycerone phosphate (18:0) -> NADP(+) + 1-acyl-sn-glycerol 3-phosphate (18:0)  (endoplasmic reticulum membrane)
   Genes: AYR1 [YIL124W]
   Evidence: PMID 22345606

5. acyl dhap reductase (18:1), ER membrane, EC 1.1.1.101
   H+ + NADPH + acylglycerone phosphate (18:1) -> NADP(+) + 1-acyl-sn-glycerol 3-phosphate (18:1)  (endoplasmic reticulum membrane)
   Genes: AYR1 [YIL124W]
   Evidence: PMID 22345606

6. acyl dhap reductase (16:0), lipid particle, EC 1.1.1.101
   H+ + acylglycerone phosphate (16:0) + NADPH -> 1-acyl-sn-glycerol 3-phosphate (16:0) + NADP(+)  (lipid particle)
   Genes: AYR1 [YIL124W]
   Evidence: PMID 22345606

7. acyl dhap reductase (16:1), lipid particle, EC 1.1.1.101
   H+ + acylglycerone phosphate (16:1) + NADPH -> 1-acyl-sn-glycerol 3-phosphate (16:1) + NADP(+)  (lipid particle)
   Genes: AYR1 [YIL124W]
   Evidence: PMID 22345606

8. acyl dhap reductase (18:0), lipid particle, EC 1.1.1.101
   H+ + acylglycerone phosphate (18:0) + NADPH -> 1-acyl-sn-glycerol 3-phosphate (18:0) + NADP(+)  (lipid particle)
   Genes: AYR1 [YIL124W]
   Evidence: PMID 22345606

9. acyl dhap reductase (18:1), lipid particle, EC 1.1.1.101
   H+ + acylglycerone phosphate (18:1) + NADPH -> 1-acyl-sn-glycerol 3-phosphate (18:1) + NADP(+)  (lipid particle)
   Genes: AYR1 [YIL124W]
   Evidence: PMID 22345606

10. CDP-diacylglycerol synthase (1-16:0, 2-16:1), ER membrane, EC 2.7.7.41
   H+ + phosphatidate (1-16:0, 2-16:1) + CTP <-> diphosphate + CDP-diacylglycerol (1-16:0, 2-16:1)  (endoplasmic reticulum membrane)
   Genes: CDS1 [YBR029C]
   Evidence: PMID 22345606

11. PS synthase (1-16:0, 2-16:1), ER membrane, EC 2.7.8.8
   CDP-diacylglycerol (1-16:0, 2-16:1) + L-serine -> 2 H+ + CMP + phosphatidyl-L-serine (1-16:0, 2-16:1)  (endoplasmic reticulum membrane)
   Genes: CHO1 [YER026C]
   Evidence: PMID 22345606
   Note: model.S(1281,1138) curated (PR #222)

12. CDP-diacylglycerol synthase (1-16:1, 2-16:1), ER membrane, EC 2.7.7.41
   H+ + phosphatidate (1-16:1, 2-16:1) + CTP <-> diphosphate + CDP-diacylglycerol (1-16:1, 2-16:1)  (endoplasmic reticulum membrane)
   Genes: CDS1 [YBR029C]
   Evidence: PMID 22345606

13. PS synthase (1-16:1, 2-16:1), ER membrane, EC 2.7.8.8
   CDP-diacylglycerol (1-16:1, 2-16:1) + L-serine -> 2 H+ + CMP + phosphatidyl-L-serine (1-16:1, 2-16:1)  (endoplasmic reticulum membrane)
   Genes: CHO1 [YER026C]
   Evidence: PMID 22345606
   Note: model.S(1281,1139) curated (PR #222)

14. CDP-diacylglycerol synthase (1-18:0, 2-16:1), ER membrane, EC 2.7.7.41
   H+ + phosphatidate (1-18:0, 2-16:1) + CTP <-> diphosphate + CDP-diacylglycerol (1-18:0, 2-16:1)  (endoplasmic reticulum membrane)
   Genes: CDS1 [YBR029C]
   Evidence: PMID 22345606

15. PS synthase (1-18:0, 2-16:1), ER membrane, EC 2.7.8.8
   CDP-diacylglycerol (1-18:0, 2-16:1) + L-serine -> 2 H+ + CMP + phosphatidyl-L-serine (1-18:0, 2-16:1)  (endoplasmic reticulum membrane)
   Genes: CHO1 [YER026C]
   Evidence: PMID 22345606
   Note: model.S(1281,1140) curated (PR #222)

16. CDP-diacylglycerol synthase (1-18:1, 2-16:1), ER membrane, EC 2.7.7.41
   H+ + phosphatidate (1-18:1, 2-16:1) + CTP <-> diphosphate + CDP-diacylglycerol (1-18:1, 2-16:1)  (endoplasmic reticulum membrane)
   Genes: CDS1 [YBR029C]
   Evidence: PMID 22345606

17. CDP-diacylglycerol synthase (1-16:0, 2-18:1), ER membrane, EC 2.7.7.41
   H+ + phosphatidate (1-16:0, 2-18:1) + CTP <-> diphosphate + CDP-diacylglycerol (1-16:0, 2-18:1)  (endoplasmic reticulum membrane)
   Genes: CDS1 [YBR029C]
   Evidence: PMID 22345606

18. PS synthase (1-16:0, 2-18:1), ER membrane, EC 2.7.8.8
   CDP-diacylglycerol (1-16:0, 2-18:1) + L-serine -> 2 H+ + CMP + phosphatidyl-L-serine (1-16:0, 2-18:1)  (endoplasmic reticulum membrane)
   Genes: CHO1 [YER026C]
   Evidence: PMID 22345606
   Note: model.S(1281,1142) curated (PR #222)

19. CDP-diacylglycerol synthase (1-16:1, 2-18:1), ER membrane, EC 2.7.7.41
   H+ + phosphatidate (1-16:1, 2-18:1) + CTP <-> diphosphate + CDP-diacylglycerol (1-16:1, 2-18:1)  (endoplasmic reticulum membrane)
   Genes: CDS1 [YBR029C]
   Evidence: PMID 22345606

20. CDP-diacylglycerol synthase (1-18:0, 2-18:1), ER membrane, EC 2.7.7.41
   H+ + phosphatidate (1-18:0, 2-18:1) + CTP <-> diphosphate + CDP-diacylglycerol (1-18:0, 2-18:1)  (endoplasmic reticulum membrane)
   Genes: CDS1 [YBR029C]
   Evidence: PMID 22345606

21. PS synthase (1-18:0, 2-18:1), ER membrane, EC 2.7.8.8
   CDP-diacylglycerol (1-18:0, 2-18:1) + L-serine -> 2 H+ + CMP + phosphatidyl-L-serine (1-18:0, 2-18:1)  (endoplasmic reticulum membrane)
   Genes: CHO1 [YER026C]
   Evidence: PMID 22345606
   Note: model.S(1281,1144) curated (PR #222)

22. CDP-diacylglycerol synthase (1-18:1, 2-18:1), ER membrane, EC 2.7.7.41
   H+ + phosphatidate (1-18:1, 2-18:1) + CTP <-> diphosphate + CDP-diacylglycerol (1-18:1, 2-18:1)  (endoplasmic reticulum membrane)
   Genes: CDS1 [YBR029C]
   Evidence: PMID 22345606

23. CDP-diacylglycerol synthase (1-16:0, 2-16:1), mitochondrial membrane, EC 2.7.7.41
   phosphatidate (1-16:0, 2-16:1) + CTP + H+ <-> diphosphate + CDP-diacylglycerol (1-16:0, 2-16:1)  (mitochondrial membrane)
   Genes: CDS1 [YBR029C]
   Evidence: PMID 22345606

24. CDP-diacylglycerol synthase (1-16:1, 2-16:1), mitochondrial membrane, EC 2.7.7.41
   CTP + H+ + phosphatidate (1-16:1, 2-16:1) <-> diphosphate + CDP-diacylglycerol (1-16:1, 2-16:1)  (mitochondrial membrane)
   Genes: CDS1 [YBR029C]
   Evidence: PMID 22345606

25. CDP-diacylglycerol synthase (1-18:0, 2-16:1), mitochondrial membrane, EC 2.7.7.41
   CTP + H+ + phosphatidate (1-18:0, 2-16:1) <-> diphosphate + CDP-diacylglycerol (1-18:0, 2-16:1)  (mitochondrial membrane)
   Genes: CDS1 [YBR029C]
   Evidence: PMID 22345606

26. CDP-diacylglycerol synthase (1-18:1, 2-16:1), mitochondrial membrane, EC 2.7.7.41
   CTP + H+ + phosphatidate (1-18:1, 2-16:1) <-> diphosphate + CDP-diacylglycerol (1-18:1, 2-16:1)  (mitochondrial membrane)
   Genes: CDS1 [YBR029C]
   Evidence: PMID 22345606

27. CDP-diacylglycerol synthase (1-16:0, 2-18:1), mitochondrial membrane, EC 2.7.7.41
   CTP + H+ + phosphatidate (1-16:0, 2-18:1) <-> diphosphate + CDP-diacylglycerol (1-16:0, 2-18:1)  (mitochondrial membrane)
   Genes: CDS1 [YBR029C]
   Evidence: PMID 22345606

28. CDP-diacylglycerol synthase (1-16:1, 2-18:1), mitochondrial membrane, EC 2.7.7.41
   CTP + H+ + phosphatidate (1-16:1, 2-18:1) <-> diphosphate + CDP-diacylglycerol (1-16:1, 2-18:1)  (mitochondrial membrane)
   Genes: CDS1 [YBR029C]
   Evidence: PMID 22345606

29. lysoPI acyltransferase (1-18:0, 2-16:1), ER membrane, EC 2.3.-.-
   stearoyl-CoA + sn-2-acyl-1-lysophosphatidylinositol (16:1) <-> CoA + 1-phosphatidyl-1D-myo-inositol (1-18:0, 2-16:1)  (endoplasmic reticulum membrane)
   Genes: CST26 [YBR042C]
   Evidence: PMID 22345606

30. lysoPI acyltransferase (1-18:0, 2-18:1), ER membrane, EC 2.3.-.-
   stearoyl-CoA + sn-2-acyl-1-lysophosphatidylinositol (18:1) <-> CoA + 1-phosphatidyl-1D-myo-inositol (1-18:0, 2-18:1)  (endoplasmic reticulum membrane)
   Genes: CST26 [YBR042C]
   Evidence: PMID 22345606

31. PS decarboxylase (1-16:0, 2-16:1), mitochondrial membrane, EC 4.1.1.65
   phosphatidyl-L-serine (1-16:0, 2-16:1) -> CO2 + phosphatidylethanolamine (1-16:0, 2-16:1)  (mitochondrial membrane)
   Genes: PSD1 [YNL169C]
   Evidence: PMID 22345606
   Note: model.S(1588,1156) curated (PR #222)

32. PS decarboxylase (1-16:1, 2-16:1), mitochondrial membrane, EC 4.1.1.65
   phosphatidyl-L-serine (1-16:1, 2-16:1) -> CO2 + phosphatidylethanolamine (1-16:1, 2-16:1)  (mitochondrial membrane)
   Genes: PSD1 [YNL169C]
   Evidence: PMID 22345606
   Note: model.S(1588,1157) curated (PR #222)

33. PS decarboxylase (1-18:0, 2-16:1), mitochondrial membrane, EC 4.1.1.65
   phosphatidyl-L-serine (1-18:0, 2-16:1) -> CO2 + phosphatidylethanolamine (1-18:0, 2-16:1)  (mitochondrial membrane)
   Genes: PSD1 [YNL169C]
   Evidence: PMID 22345606
   Note: model.S(1588,1158) curated (PR #222)

34. PS decarboxylase (1-18:1, 2-16:1), mitochondrial membrane, EC 4.1.1.65
   phosphatidyl-L-serine (1-18:1, 2-16:1) -> CO2 + phosphatidylethanolamine (1-18:1, 2-16:1)  (mitochondrial membrane)
   Genes: PSD1 [YNL169C]
   Evidence: PMID 22345606
   Note: model.S(1588,1159) curated (PR #222)

35. PS decarboxylase (1-16:0, 2-18:1), mitochondrial membrane, EC 4.1.1.65
   phosphatidyl-L-serine (1-16:0, 2-18:1) -> CO2 + phosphatidylethanolamine (1-16:0, 2-18:1)  (mitochondrial membrane)
   Genes: PSD1 [YNL169C]
   Evidence: PMID 22345606
   Note: model.S(1588,1160) curated (PR #222)

36. PS decarboxylase (1-16:1, 2-18:1), mitochondrial membrane, EC 4.1.1.65
   phosphatidyl-L-serine (1-16:1, 2-18:1) -> CO2 + phosphatidylethanolamine (1-16:1, 2-18:1)  (mitochondrial membrane)
   Genes: PSD1 [YNL169C]
   Evidence: PMID 22345606
   Note: model.S(1588,1161) curated (PR #222)

37. PS decarboxylase (1-18:0, 2-18:1), mitochondrial membrane, EC 4.1.1.65
   phosphatidyl-L-serine (1-18:0, 2-18:1) -> CO2 + phosphatidylethanolamine (1-18:0, 2-18:1)  (mitochondrial membrane)
   Genes: PSD1 [YNL169C]
   Evidence: PMID 22345606
   Note: model.S(1588,1162) curated (PR #222)

38. PS decarboxylase (1-18:1, 2-18:1), mitochondrial membrane, EC 4.1.1.65
   phosphatidyl-L-serine (1-18:1, 2-18:1) -> CO2 + phosphatidylethanolamine (1-18:1, 2-18:1)  (mitochondrial membrane)
   Genes: PSD1 [YNL169C]
   Evidence: PMID 22345606
   Note: model.S(1588,1163) curated (PR #222)

39. PS decarboxylase (1-16:0, 2-16:1), Golgi membrane, EC 4.1.1.65
   phosphatidyl-L-serine (1-16:0, 2-16:1) -> CO2 + phosphatidylethanolamine (1-16:0, 2-16:1)  (Golgi membrane)
   Genes: PSD2 [YGR170W]
   Evidence: PMID 22345606
   Note: model.S(1640,1164) curated (PR #222)

40. PS decarboxylase (1-16:1, 2-16:1), Golgi membrane, EC 4.1.1.65
   phosphatidyl-L-serine (1-16:1, 2-16:1) -> CO2 + phosphatidylethanolamine (1-16:1, 2-16:1)  (Golgi membrane)
   Genes: PSD2 [YGR170W]
   Evidence: PMID 22345606
   Note: model.S(1640,1165) curated (PR #222)

41. PS decarboxylase (1-18:0, 2-16:1), Golgi membrane, EC 4.1.1.65
   phosphatidyl-L-serine (1-18:0, 2-16:1) -> CO2 + phosphatidylethanolamine (1-18:0, 2-16:1)  (Golgi membrane)
   Genes: PSD2 [YGR170W]
   Evidence: PMID 22345606
   Note: model.S(1640,1166) curated (PR #222)

42. PS decarboxylase (1-18:1, 2-16:1), Golgi membrane, EC 4.1.1.65
   phosphatidyl-L-serine (1-18:1, 2-16:1) -> CO2 + phosphatidylethanolamine (1-18:1, 2-16:1)  (Golgi membrane)
   Genes: PSD2 [YGR170W]
   Evidence: PMID 22345606
   Note: model.S(1640,1167) curated (PR #222)

43. PS decarboxylase (1-16:0, 2-18:1), Golgi membrane, EC 4.1.1.65
   phosphatidyl-L-serine (1-16:0, 2-18:1) -> CO2 + phosphatidylethanolamine (1-16:0, 2-18:1)  (Golgi membrane)
   Genes: PSD2 [YGR170W]
   Evidence: PMID 22345606
   Note: model.S(1640,1168) curated (PR #222)

44. PS decarboxylase (1-16:1, 2-18:1), Golgi membrane, EC 4.1.1.65
   phosphatidyl-L-serine (1-16:1, 2-18:1) -> CO2 + phosphatidylethanolamine (1-16:1, 2-18:1)  (Golgi membrane)
   Genes: PSD2 [YGR170W]
   Evidence: PMID 22345606
   Note: model.S(1640,1169) curated (PR #222)

45. PS decarboxylase (1-18:0, 2-18:1), Golgi membrane, EC 4.1.1.65
   phosphatidyl-L-serine (1-18:0, 2-18:1) -> CO2 + phosphatidylethanolamine (1-18:0, 2-18:1)  (Golgi membrane)
   Genes: PSD2 [YGR170W]
   Evidence: PMID 22345606
   Note: model.S(1640,1170) curated (PR #222)

46. PS decarboxylase (1-18:1, 2-18:1), Golgi membrane, EC 4.1.1.65
   phosphatidyl-L-serine (1-18:1, 2-18:1) -> CO2 + phosphatidylethanolamine (1-18:1, 2-18:1)  (Golgi membrane)
   Genes: PSD2 [YGR170W]
   Evidence: PMID 22345606
   Note: model.S(1640,1171) curated (PR #222)

47. PS decarboxylase (1-16:0, 2-16:1), vacuolar membrane, EC 4.1.1.65
   phosphatidyl-L-serine (1-16:0, 2-16:1) -> CO2 + phosphatidylethanolamine (1-16:0, 2-16:1)  (vacuolar membrane)
   Genes: PSD2 [YGR170W]
   Evidence: PMID 22345606
   Note: model.S(1658,1172) curated (PR #222)

48. PS decarboxylase (1-16:1, 2-16:1), vacuolar membrane, EC 4.1.1.65
   phosphatidyl-L-serine (1-16:1, 2-16:1) -> CO2 + phosphatidylethanolamine (1-16:1, 2-16:1)  (vacuolar membrane)
   Genes: PSD2 [YGR170W]
   Evidence: PMID 22345606
   Note: model.S(1658,1173) curated (PR #222)

49. PS decarboxylase (1-18:0, 2-16:1), vacuolar membrane, EC 4.1.1.65
   phosphatidyl-L-serine (1-18:0, 2-16:1) -> CO2 + phosphatidylethanolamine (1-18:0, 2-16:1)  (vacuolar membrane)
   Genes: PSD2 [YGR170W]
   Evidence: PMID 22345606
   Note: model.S(1658,1174) curated (PR #222)

50. PS decarboxylase (1-18:1, 2-16:1), vacuolar membrane, EC 4.1.1.65
   phosphatidyl-L-serine (1-18:1, 2-16:1) -> CO2 + phosphatidylethanolamine (1-18:1, 2-16:1)  (vacuolar membrane)
   Genes: PSD2 [YGR170W]
   Evidence: PMID 22345606
   Note: model.S(1658,1175) curated (PR #222)

51. PS decarboxylase (1-16:0, 2-18:1), vacuolar membrane, EC 4.1.1.65
   phosphatidyl-L-serine (1-16:0, 2-18:1) -> CO2 + phosphatidylethanolamine (1-16:0, 2-18:1)  (vacuolar membrane)
   Genes: PSD2 [YGR170W]
   Evidence: PMID 22345606
   Note: model.S(1658,1176) curated (PR #222)

52. PS decarboxylase (1-16:1, 2-18:1), vacuolar membrane, EC 4.1.1.65
   phosphatidyl-L-serine (1-16:1, 2-18:1) -> CO2 + phosphatidylethanolamine (1-16:1, 2-18:1)  (vacuolar membrane)
   Genes: PSD2 [YGR170W]
   Evidence: PMID 22345606
   Note: model.S(1658,1177) curated (PR #222)

53. PS decarboxylase (1-18:0, 2-18:1), vacuolar membrane, EC 4.1.1.65
   phosphatidyl-L-serine (1-18:0, 2-18:1) -> CO2 + phosphatidylethanolamine (1-18:0, 2-18:1)  (vacuolar membrane)
   Genes: PSD2 [YGR170W]
   Evidence: PMID 22345606
   Note: model.S(1658,1178) curated (PR #222)

54. PS decarboxylase (1-18:1, 2-18:1), vacuolar membrane, EC 4.1.1.65
   phosphatidyl-L-serine (1-18:1, 2-18:1) -> CO2 + phosphatidylethanolamine (1-18:1, 2-18:1)  (vacuolar membrane)
   Genes: PSD2 [YGR170W]
   Evidence: PMID 22345606
   Note: model.S(1658,1179) curated (PR #222)

55. PE methyltransferase (1-16:0, 2-16:1), ER membrane, EC 2.1.1.17, 2.1.1.71
   phosphatidylethanolamine (1-16:0, 2-16:1) + S-adenosyl-L-methionine -> H+ + S-adenosyl-L-homocysteine + phosphatidyl-N-methylethanolamine (1-16:0, 2-16:1)  (endoplasmic reticulum membrane)
   Genes: CHO2 [YGR157W] or OPI3 [YJR073C]
   Evidence: PMID 22345606

56. phosphatidyl-N-methylethanolamine methyltransferase (1-16:0, 2-16:1), ER membrane, EC 2.1.1.17, 2.1.1.71
   S-adenosyl-L-methionine + phosphatidyl-N-methylethanolamine (1-16:0, 2-16:1) -> H+ + S-adenosyl-L-homocysteine + phosphatidyl-N,N-dimethylethanolamine (1-16:0, 2-16:1)  (endoplasmic reticulum membrane)
   Genes: OPI3 [YJR073C]
   Evidence: PMID 22345606

57. phosphatidyl-N,N-dimethylethanolamine methyltransferase (1-16:0, 2-16:1), ER membrane, EC 2.1.1.17, 2.1.1.71
   S-adenosyl-L-methionine + phosphatidyl-N,N-dimethylethanolamine (1-16:0, 2-16:1) -> H+ + S-adenosyl-L-homocysteine + phosphatidylcholine (1-16:0, 2-16:1)  (endoplasmic reticulum membrane)
   Genes: OPI3 [YJR073C]
   Evidence: PMID 22345606

58. PE methyltransferase (1-16:1, 2-16:1), ER membrane, EC 2.1.1.17, 2.1.1.71
   S-adenosyl-L-methionine + phosphatidylethanolamine (1-16:1, 2-16:1) -> H+ + S-adenosyl-L-homocysteine + phosphatidyl-N-methylethanolamine (1-16:1, 2-16:1)  (endoplasmic reticulum membrane)
   Genes: CHO2 [YGR157W] or OPI3 [YJR073C]
   Evidence: PMID 22345606

59. phosphatidyl-N-methylethanolamine methyltransferase (1-16:1, 2-16:1), ER membrane, EC 2.1.1.17, 2.1.1.71
   S-adenosyl-L-methionine + phosphatidyl-N-methylethanolamine (1-16:1, 2-16:1) -> H+ + S-adenosyl-L-homocysteine + phosphatidyl-N,N-dimethylethanolamine (1-16:1, 2-16:1)  (endoplasmic reticulum membrane)
   Genes: OPI3 [YJR073C]
   Evidence: PMID 22345606

60. phosphatidyl-N,N-dimethylethanolamine methyltransferase (1-16:1, 2-16:1), ER membrane, EC 2.1.1.17, 2.1.1.71
   S-adenosyl-L-methionine + phosphatidyl-N,N-dimethylethanolamine (1-16:1, 2-16:1) -> H+ + S-adenosyl-L-homocysteine + phosphatidylcholine (1-16:1, 2-16:1)  (endoplasmic reticulum membrane)
   Genes: OPI3 [YJR073C]
   Evidence: PMID 22345606

61. PE methyltransferase (1-18:0, 2-16:1), ER membrane, EC 2.1.1.17, 2.1.1.71
   S-adenosyl-L-methionine + phosphatidylethanolamine (1-18:0, 2-16:1) -> H+ + S-adenosyl-L-homocysteine + phosphatidyl-N-methylethanolamine (1-18:0, 2-16:1)  (endoplasmic reticulum membrane)
   Genes: CHO2 [YGR157W] or OPI3 [YJR073C]
   Evidence: PMID 22345606

62. PE methyltransferase (1-16:0, 2-18:1), ER membrane, EC 2.1.1.17, 2.1.1.71
   S-adenosyl-L-methionine + phosphatidylethanolamine (1-16:0, 2-18:1) -> H+ + S-adenosyl-L-homocysteine + phosphatidyl-N-methylethanolamine (1-16:0, 2-18:1)  (endoplasmic reticulum membrane)
   Genes: CHO2 [YGR157W] or OPI3 [YJR073C]
   Evidence: PMID 22345606

63. phosphatidyl-N-methylethanolamine methyltransferase (1-16:0, 2-18:1), ER membrane, EC 2.1.1.17, 2.1.1.71
   S-adenosyl-L-methionine + phosphatidyl-N-methylethanolamine (1-16:0, 2-18:1) -> H+ + S-adenosyl-L-homocysteine + phosphatidyl-N,N-dimethylethanolamine (1-16:0, 2-18:1)  (endoplasmic reticulum membrane)
   Genes: OPI3 [YJR073C]
   Evidence: PMID 22345606

64. phosphatidyl-N,N-dimethylethanolamine methyltransferase (1-16:0, 2-18:1), ER membrane, EC 2.1.1.17, 2.1.1.71
   S-adenosyl-L-methionine + phosphatidyl-N,N-dimethylethanolamine (1-16:0, 2-18:1) -> H+ + S-adenosyl-L-homocysteine + phosphatidylcholine (1-16:0, 2-18:1)  (endoplasmic reticulum membrane)
   Genes: OPI3 [YJR073C]
   Evidence: PMID 22345606

65. PE methyltransferase (1-16:1, 2-18:1), ER membrane, EC 2.1.1.17, 2.1.1.71
   S-adenosyl-L-methionine + phosphatidylethanolamine (1-16:1, 2-18:1) -> H+ + S-adenosyl-L-homocysteine + phosphatidyl-N-methylethanolamine (1-16:1, 2-18:1)  (endoplasmic reticulum membrane)
   Genes: CHO2 [YGR157W] or OPI3 [YJR073C]
   Evidence: PMID 22345606

66. PE methyltransferase (1-18:0, 2-18:1), ER membrane, EC 2.1.1.17, 2.1.1.71
   S-adenosyl-L-methionine + phosphatidylethanolamine (1-18:0, 2-18:1) -> H+ + S-adenosyl-L-homocysteine + phosphatidyl-N-methylethanolamine (1-18:0, 2-18:1)  (endoplasmic reticulum membrane)
   Genes: CHO2 [YGR157W] or OPI3 [YJR073C]
   Evidence: PMID 22345606

67. phosphatidyl-N-methylethanolamine methyltransferase (1-18:0, 2-18:1), ER membrane, EC 2.1.1.17, 2.1.1.71
   S-adenosyl-L-methionine + phosphatidyl-N-methylethanolamine (1-18:0, 2-18:1) -> H+ + S-adenosyl-L-homocysteine + phosphatidyl-N,N-dimethylethanolamine (1-18:0, 2-18:1)  (endoplasmic reticulum membrane)
   Genes: OPI3 [YJR073C]
   Evidence: PMID 22345606

68. phosphatidyl-N,N-dimethylethanolamine methyltransferase (1-18:0, 2-18:1), ER membrane, EC 2.1.1.17, 2.1.1.71
   S-adenosyl-L-methionine + phosphatidyl-N,N-dimethylethanolamine (1-18:0, 2-18:1) -> H+ + S-adenosyl-L-homocysteine + phosphatidylcholine (1-18:0, 2-18:1)  (endoplasmic reticulum membrane)
   Genes: OPI3 [YJR073C]
   Evidence: PMID 22345606

69. PE methyltransferase (1-18:1, 2-18:1), ER membrane, EC 2.1.1.17, 2.1.1.71
   S-adenosyl-L-methionine + phosphatidylethanolamine (1-18:1, 2-18:1) -> H+ + S-adenosyl-L-homocysteine + phosphatidyl-N-methylethanolamine (1-18:1, 2-18:1)  (endoplasmic reticulum membrane)
   Genes: CHO2 [YGR157W] or OPI3 [YJR073C]
   Evidence: PMID 22345606

70. ethanolaminephosphotransferase (1-18:1, 2-16:1), ER membrane, EC 2.7.8.1, 2.7.8.2
   diglyceride (1-18:1, 2-16:1) + CDP-ethanolamine -> H+ + CMP + phosphatidylethanolamine (1-18:1, 2-16:1)  (endoplasmic reticulum membrane)
   Genes: EPT1 [YHR123W]
   Evidence: PMID 22345606

71. PE methyltransferase (1-18:1, 2-16:1), ER membrane, EC 2.1.1.17, 2.1.1.71
   S-adenosyl-L-methionine + phosphatidylethanolamine (1-18:1, 2-16:1) -> H+ + S-adenosyl-L-homocysteine + phosphatidyl-N-methylethanolamine (1-18:1, 2-16:1)  (endoplasmic reticulum membrane)
   Genes: CHO2 [YGR157W] or OPI3 [YJR073C]
   Evidence: PMID 22345606

72. cholinephosphotransferase (1-16:0, 2-16:1), ER membrane, EC 2.7.8.1, 2.7.8.2
   diglyceride (1-16:0, 2-16:1) + CDP-choline -> H+ + CMP + phosphatidylcholine (1-16:0, 2-16:1)  (endoplasmic reticulum membrane)
   Genes: EPT1 [YHR123W] or CPT1 [YNL130C]
   Evidence: PMID 22345606

73. cholinephosphotransferase (1-16:1, 2-16:1), ER membrane, EC 2.7.8.1, 2.7.8.2
   diglyceride (1-16:1, 2-16:1) + CDP-choline -> H+ + CMP + phosphatidylcholine (1-16:1, 2-16:1)  (endoplasmic reticulum membrane)
   Genes: EPT1 [YHR123W] or CPT1 [YNL130C]
   Evidence: PMID 22345606

74. cholinephosphotransferase (1-18:0, 2-16:1), ER membrane, EC 2.7.8.1, 2.7.8.2
   diglyceride (1-18:0, 2-16:1) + CDP-choline -> H+ + CMP + phosphatidylcholine (1-18:0, 2-16:1)  (endoplasmic reticulum membrane)
   Genes: EPT1 [YHR123W] or CPT1 [YNL130C]
   Evidence: PMID 22345606

75. cholinephosphotransferase (1-18:1, 2-16:1), ER membrane, EC 2.7.8.1, 2.7.8.2
   diglyceride (1-18:1, 2-16:1) + CDP-choline -> H+ + CMP + phosphatidylcholine (1-18:1, 2-16:1)  (endoplasmic reticulum membrane)
   Genes: EPT1 [YHR123W] or CPT1 [YNL130C]
   Evidence: PMID 22345606

76. cholinephosphotransferase (1-16:0, 2-18:1), ER membrane, EC 2.7.8.1, 2.7.8.2
   diglyceride (1-16:0, 2-18:1) + CDP-choline -> H+ + CMP + phosphatidylcholine (1-16:0, 2-18:1)  (endoplasmic reticulum membrane)
   Genes: EPT1 [YHR123W] or CPT1 [YNL130C]
   Evidence: PMID 22345606

77. cholinephosphotransferase (1-16:1, 2-18:1), ER membrane, EC 2.7.8.1, 2.7.8.2
   diglyceride (1-16:1, 2-18:1) + CDP-choline -> H+ + CMP + phosphatidylcholine (1-16:1, 2-18:1)  (endoplasmic reticulum membrane)
   Genes: EPT1 [YHR123W] or CPT1 [YNL130C]
   Evidence: PMID 22345606

78. cholinephosphotransferase (1-18:0, 2-18:1), ER membrane, EC 2.7.8.1, 2.7.8.2
   diglyceride (1-18:0, 2-18:1) + CDP-choline -> H+ + CMP + phosphatidylcholine (1-18:0, 2-18:1)  (endoplasmic reticulum membrane)
   Genes: EPT1 [YHR123W] or CPT1 [YNL130C]
   Evidence: PMID 22345606

79. cholinephosphotransferase (1-18:1, 2-18:1), ER membrane, EC 2.7.8.1, 2.7.8.2
   diglyceride (1-18:1, 2-18:1) + CDP-choline -> H+ + CMP + phosphatidylcholine (1-18:1, 2-18:1)  (endoplasmic reticulum membrane)
   Genes: EPT1 [YHR123W] or CPT1 [YNL130C]
   Evidence: PMID 22345606

80. CL (1-16:0, 2-16:1, 3-16:0, 4-16:1) phospholipase (3-position), mitochondrial membrane, EC 3.5.1.-
   H2O + cardiolipin (1-16:0, 2-16:1, 3-16:0, 4-16:1) -> H+ + palmitate + monolysocardiolipin (1-16:0, 2-16:1, 4-16:1)  (mitochondrial membrane)
   Genes: CLD1 [YGR110W]
   Evidence: PMID 22345606

81. MLCL (1-16:0, 2-16:1, 4-16:1):PC (1-18:0, 2-16:1) acyltransferase, mitochondrial membrane, EC 2.3.1.23
   monolysocardiolipin (1-16:0, 2-16:1, 4-16:1) + phosphatidylcholine (1-18:0, 2-16:1) <-> cardiolipin (1-16:0, 2-16:1, 3-16:1, 4-16:1) + 1-acylglycerophosphocholine (18:0)  (mitochondrial membrane)
   Genes: TAZ1 [YPR140W]
   Evidence: PMID 22345606

82. CL (1-16:0, 2-16:1, 3-16:1, 4-16:1) phospholipase (1-position), mitochondrial membrane, EC 3.5.1.-
   H2O + cardiolipin (1-16:0, 2-16:1, 3-16:1, 4-16:1) -> H+ + palmitate + monolysocardiolipin (2-16:1, 3-16:1, 4-16:1)  (mitochondrial membrane)
   Genes: CLD1 [YGR110W]
   Evidence: PMID 22345606

83. MLCL (2-16:1, 3-16:1, 4-16:1):PC (1-18:0, 2-16:1) acyltransferase, mitochondrial membrane, EC 2.3.1.23
   monolysocardiolipin (2-16:1, 3-16:1, 4-16:1) + phosphatidylcholine (1-18:0, 2-16:1) <-> cardiolipin (1-16:1, 2-16:1, 3-16:1, 4-16:1) + 1-acylglycerophosphocholine (18:0)  (mitochondrial membrane)
   Genes: TAZ1 [YPR140W]
   Evidence: PMID 22345606

84. MLCL (1-16:1, 2-16:1, 4-16:1):PC (1-18:1, 2-16:1) acyltransferase, mitochondrial membrane, EC 2.3.1.23
   monolysocardiolipin (1-16:1, 2-16:1, 4-16:1) + phosphatidylcholine (1-18:1, 2-16:1) <-> cardiolipin (1-16:1, 2-16:1, 3-16:1, 4-16:1) + 1-acylglycerophosphocholine (18:1)  (mitochondrial membrane)
   Genes: TAZ1 [YPR140W]
   Evidence: PMID 22345606

85. MLCL (2-16:1, 3-16:0, 4-16:1):PC (1-18:1, 2-16:1) acyltransferase, mitochondrial membrane, EC 2.3.1.23
   monolysocardiolipin (2-16:1, 3-16:0, 4-16:1) + phosphatidylcholine (1-18:1, 2-16:1) <-> cardiolipin (1-16:1, 2-16:1, 3-16:0, 4-16:1) + 1-acylglycerophosphocholine (18:1)  (mitochondrial membrane)
   Genes: TAZ1 [YPR140W]
   Evidence: PMID 22345606

86. lysoPC acyltransferase (1-18:1, 2-16:1), mitochondrial membrane
   1-acylglycerophosphocholine (18:1) + palmitoleoyl-CoA(4-) -> phosphatidylcholine (1-18:1, 2-16:1) + CoA  (mitochondrial membrane)

87. lysoPC acyltransferase (1-18:1, 2-18:1), mitochondrial membrane
   1-acylglycerophosphocholine (18:1) + oleoyl-CoA -> phosphatidylcholine (1-18:1, 2-18:1) + CoA  (mitochondrial membrane)

88. lysoPC acyltransferase (1-18:0, 2-16:1), mitochondrial membrane
   1-acylglycerophosphocholine (18:0) + palmitoleoyl-CoA(4-) -> phosphatidylcholine (1-18:0, 2-16:1) + CoA  (mitochondrial membrane)

89. lysoPC acyltransferase (1-18:0, 2-18:1), mitochondrial membrane
   1-acylglycerophosphocholine (18:0) + oleoyl-CoA -> phosphatidylcholine (1-18:0, 2-18:1) + CoA  (mitochondrial membrane)

90. lysoPC acyltransferase (1-16:0, 2-16:1), mitochondrial membrane
   1-acylglycerophosphocholine (16:0) + palmitoleoyl-CoA(4-) -> phosphatidylcholine (1-16:0, 2-16:1) + CoA  (mitochondrial membrane)

91. lysoPC acyltransferase (1-16:0, 2-18:1), mitochondrial membrane
   1-acylglycerophosphocholine (16:0) + oleoyl-CoA -> phosphatidylcholine (1-16:0, 2-18:1) + CoA  (mitochondrial membrane)

92. lysoPC acyltransferase (1-16:1, 2-16:1), mitochondrial membrane
   1-acylglycerophosphocholine (16:1) + palmitoleoyl-CoA(4-) -> phosphatidylcholine (1-16:1, 2-16:1) + CoA  (mitochondrial membrane)

93. lysoPC acyltransferase (1-16:1, 2-18:1), mitochondrial membrane
   1-acylglycerophosphocholine (16:1) + oleoyl-CoA -> phosphatidylcholine (1-16:1, 2-18:1) + CoA  (mitochondrial membrane)

94. LPC phospholipase B (16:0), ER membrane, EC 3.1.1.5
   H2O + 1-acylglycerophosphocholine (16:0) -> H+ + palmitate + sn-glycero-3-phosphocholine  (endoplasmic reticulum membrane)
   Genes: NTE1 [YML059C]
   Evidence: PMID 22345606

95. LPC phospholipase B (16:1), ER membrane, EC 3.1.1.5
   H2O + 1-acylglycerophosphocholine (16:1) -> H+ + palmitoleate + sn-glycero-3-phosphocholine  (endoplasmic reticulum membrane)
   Genes: NTE1 [YML059C]
   Evidence: PMID 22345606

96. PE phospholipase B (1-16:0, 2-16:1), cell envelope, EC 3.1.1.5
   H2O + phosphatidylethanolamine (1-16:0, 2-16:1) -> H+ + palmitoleate + 1-acylglycerophosphoethanolamine (16:0)  (cell envelope)
   Genes: PLB2 [YMR006C] or PLB1 [YMR008C]
   Evidence: PMID 22345606

97. LPE phospholipase B (16:0), cell envelope, EC 3.1.1.5
   H2O + 1-acylglycerophosphoethanolamine (16:0) -> H+ + palmitate + sn-glycero-3-phosphoethanolamine  (cell envelope)
   Genes: PLB2 [YMR006C] or PLB1 [YMR008C]
   Evidence: PMID 22345606

98. PE phospholipase B (1-18:1, 2-16:1), cell envelope, EC 3.1.1.5
   H2O + phosphatidylethanolamine (1-18:1, 2-16:1) -> H+ + palmitoleate + 1-acylglycerophosphoethanolamine (18:1)  (cell envelope)
   Genes: PLB2 [YMR006C] or PLB1 [YMR008C]
   Evidence: PMID 22345606

99. LPE phospholipase B (18:1), cell envelope, EC 3.1.1.5
   H2O + 1-acylglycerophosphoethanolamine (18:1) -> H+ + oleate + sn-glycero-3-phosphoethanolamine  (cell envelope)
   Genes: PLB2 [YMR006C] or PLB1 [YMR008C]
   Evidence: PMID 22345606

100. PE phospholipase B (1-16:1, 2-18:1), cell envelope, EC 3.1.1.5
   H2O + phosphatidylethanolamine (1-16:1, 2-18:1) -> H+ + oleate + 1-acylglycerophosphoethanolamine (16:1)  (cell envelope)
   Genes: PLB2 [YMR006C] or PLB1 [YMR008C]
   Evidence: PMID 22345606

101. LPE phospholipase B (16:1), cell envelope, EC 3.1.1.5
   H2O + 1-acylglycerophosphoethanolamine (16:1) -> H+ + palmitoleate + sn-glycero-3-phosphoethanolamine  (cell envelope)
   Genes: PLB2 [YMR006C] or PLB1 [YMR008C]
   Evidence: PMID 22345606

102. PS phospholipase B (1-16:0, 2-16:1), cell envelope, EC 3.1.1.5
   H2O + phosphatidyl-L-serine (1-16:0, 2-16:1) -> H+ + palmitoleate + 1-acylglycerophosphoserine (16:0)  (cell envelope)
   Genes: PLB2 [YMR006C] or PLB3 [YOL011W]
   Evidence: PMID 22345606

103. LPS phospholipase B (16:0), cell envelope, EC 3.1.1.5
   H2O + 1-acylglycerophosphoserine (16:0) -> H+ + palmitate + sn-glycero-3-phosphoserine  (cell envelope)
   Genes: PLB2 [YMR006C] or PLB3 [YOL011W]
   Evidence: PMID 22345606

104. PS phospholipase B (1-16:1, 2-16:1), cell envelope, EC 3.1.1.5
   H2O + phosphatidyl-L-serine (1-16:1, 2-16:1) -> H+ + palmitoleate + 1-acylglycerophosphoserine (16:1)  (cell envelope)
   Genes: PLB2 [YMR006C] or PLB3 [YOL011W]
   Evidence: PMID 22345606

105. LPS phospholipase B (16:1), cell envelope, EC 3.1.1.5
   H2O + 1-acylglycerophosphoserine (16:1) -> H+ + palmitoleate + sn-glycero-3-phosphoserine  (cell envelope)
   Genes: PLB2 [YMR006C] or PLB3 [YOL011W]
   Evidence: PMID 22345606

106. PS phospholipase B (1-18:0, 2-16:1), cell envelope, EC 3.1.1.5
   H2O + phosphatidyl-L-serine (1-18:0, 2-16:1) -> H+ + palmitoleate + 1-acylglycerophosphoserine (18:0)  (cell envelope)
   Genes: PLB2 [YMR006C] or PLB3 [YOL011W]
   Evidence: PMID 22345606

107. LPS phospholipase B (18:0), cell envelope, EC 3.1.1.5
   H2O + 1-acylglycerophosphoserine (18:0) -> H+ + stearate + sn-glycero-3-phosphoserine  (cell envelope)
   Genes: PLB2 [YMR006C] or PLB3 [YOL011W]
   Evidence: PMID 22345606

108. PS phospholipase B (1-18:1, 2-16:1), cell envelope, EC 3.1.1.5
   H2O + phosphatidyl-L-serine (1-18:1, 2-16:1) -> H+ + palmitoleate + 1-acylglycerophosphoserine (18:1)  (cell envelope)
   Genes: PLB2 [YMR006C] or PLB3 [YOL011W]
   Evidence: PMID 22345606

109. LPS phospholipase B (18:1), cell envelope, EC 3.1.1.5
   H2O + 1-acylglycerophosphoserine (18:1) -> H+ + oleate + sn-glycero-3-phosphoserine  (cell envelope)
   Genes: PLB2 [YMR006C] or PLB3 [YOL011W]
   Evidence: PMID 22345606

110. PS phospholipase B (1-16:0, 2-18:1), cell envelope, EC 3.1.1.5
   H2O + phosphatidyl-L-serine (1-16:0, 2-18:1) -> H+ + oleate + 1-acylglycerophosphoserine (16:0)  (cell envelope)
   Genes: PLB2 [YMR006C] or PLB3 [YOL011W]
   Evidence: PMID 22345606

111. PS phospholipase B (1-16:1, 2-18:1), cell envelope, EC 3.1.1.5
   H2O + phosphatidyl-L-serine (1-16:1, 2-18:1) -> H+ + oleate + 1-acylglycerophosphoserine (16:1)  (cell envelope)
   Genes: PLB2 [YMR006C] or PLB3 [YOL011W]
   Evidence: PMID 22345606

112. PS phospholipase B (1-18:0, 2-18:1), cell envelope, EC 3.1.1.5
   H2O + phosphatidyl-L-serine (1-18:0, 2-18:1) -> H+ + oleate + 1-acylglycerophosphoserine (18:0)  (cell envelope)
   Genes: PLB2 [YMR006C] or PLB3 [YOL011W]
   Evidence: PMID 22345606

113. PS phospholipase B (1-18:1, 2-18:1), cell envelope, EC 3.1.1.5
   H2O + phosphatidyl-L-serine (1-18:1, 2-18:1) -> H+ + oleate + 1-acylglycerophosphoserine (18:1)  (cell envelope)
   Genes: PLB2 [YMR006C] or PLB3 [YOL011W]
   Evidence: PMID 22345606

114. PI phospholipase B (1-16:0, 2-16:1), cell envelope, EC 3.1.1.5
   1-phosphatidyl-1D-myo-inositol (1-16:0, 2-16:1) + H2O -> H+ + palmitoleate + 1-acylglycerophosphoinositol (16:0)  (cell envelope)
   Genes: PLB3 [YOL011W]
   Evidence: PMID 22345606

115. LPI phospholipase B (16:0), cell envelope, EC 3.1.1.5
   H2O + 1-acylglycerophosphoinositol (16:0) -> 2 H+ + palmitate + 1-(sn-glycero-3-phospho)-1D-myo-inositol  (cell envelope)
   Genes: PLB3 [YOL011W]
   Evidence: PMID 22345606
   Note: model.S(600,1752) curated (PR #222)

116. PI phospholipase B (1-16:1, 2-16:1), cell envelope, EC 3.1.1.5
   1-phosphatidyl-1D-myo-inositol (1-16:1, 2-16:1) + H2O -> H+ + palmitoleate + 1-acylglycerophosphoinositol (16:1)  (cell envelope)
   Genes: PLB3 [YOL011W]
   Evidence: PMID 22345606

117. LPI phospholipase B (16:1), cell envelope, EC 3.1.1.5
   H2O + 1-acylglycerophosphoinositol (16:1) -> 2 H+ + palmitoleate + 1-(sn-glycero-3-phospho)-1D-myo-inositol  (cell envelope)
   Genes: PLB3 [YOL011W]
   Evidence: PMID 22345606
   Note: model.S(600,1753) curated (PR #222)

118. PI phospholipase B (1-18:0, 2-16:1), cell envelope, EC 3.1.1.5
   1-phosphatidyl-1D-myo-inositol (1-18:0, 2-16:1) + H2O -> H+ + palmitoleate + 1-acylglycerophosphoinositol (18:0)  (cell envelope)
   Genes: PLB3 [YOL011W]
   Evidence: PMID 22345606

119. LPI phospholipase B (18:0), cell envelope, EC 3.1.1.5
   H2O + 1-acylglycerophosphoinositol (18:0) -> 2 H+ + stearate + 1-(sn-glycero-3-phospho)-1D-myo-inositol  (cell envelope)
   Genes: PLB3 [YOL011W]
   Evidence: PMID 22345606
   Note: model.S(600,1754) curated (PR #222)

120. PI phospholipase B (1-18:1, 2-16:1), cell envelope, EC 3.1.1.5
   1-phosphatidyl-1D-myo-inositol (1-18:1, 2-16:1) + H2O -> H+ + palmitoleate + 1-acylglycerophosphoinositol (18:1)  (cell envelope)
   Genes: PLB3 [YOL011W]
   Evidence: PMID 22345606

121. LPI phospholipase B (18:1), cell envelope, EC 3.1.1.5
   H2O + 1-acylglycerophosphoinositol (18:1) -> 2 H+ + oleate + 1-(sn-glycero-3-phospho)-1D-myo-inositol  (cell envelope)
   Genes: PLB3 [YOL011W]
   Evidence: PMID 22345606
   Note: model.S(600,1755) curated (PR #222)

122. PI phospholipase B (1-16:0, 2-18:1), cell envelope, EC 3.1.1.5
   1-phosphatidyl-1D-myo-inositol (1-16:0, 2-18:1) + H2O -> H+ + oleate + 1-acylglycerophosphoinositol (16:0)  (cell envelope)
   Genes: PLB3 [YOL011W]
   Evidence: PMID 22345606

123. PI phospholipase B (1-16:1, 2-18:1), cell envelope, EC 3.1.1.5
   1-phosphatidyl-1D-myo-inositol (1-16:1, 2-18:1) + H2O -> H+ + oleate + 1-acylglycerophosphoinositol (16:1)  (cell envelope)
   Genes: PLB3 [YOL011W]
   Evidence: PMID 22345606

124. PI phospholipase B (1-18:0, 2-18:1), cell envelope, EC 3.1.1.5
   1-phosphatidyl-1D-myo-inositol (1-18:0, 2-18:1) + H2O -> H+ + oleate + 1-acylglycerophosphoinositol (18:0)  (cell envelope)
   Genes: PLB3 [YOL011W]
   Evidence: PMID 22345606

125. PI phospholipase B (1-18:1, 2-18:1), cell envelope, EC 3.1.1.5
   1-phosphatidyl-1D-myo-inositol (1-18:1, 2-18:1) + H2O -> H+ + oleate + 1-acylglycerophosphoinositol (18:1)  (cell envelope)
   Genes: PLB3 [YOL011W]
   Evidence: PMID 22345606

126. PC phospholipase D (1-16:1, 2-16:1), cell envelope, EC 3.1.4.4
   H+ + H2O + phosphatidylcholine (1-16:1, 2-16:1) -> choline + phosphatidate (1-16:1, 2-16:1)  (cell envelope)
   Genes: SPO14 [YKR031C]
   Evidence: PMID 22345606
   Note: model.S(600,1779) curated (PR #222)

127. PC phospholipase D (1-18:1, 2-18:1), cell envelope, EC 3.1.4.4
   H+ + H2O + phosphatidylcholine (1-18:1, 2-18:1) -> choline + phosphatidate (1-18:1, 2-18:1)  (cell envelope)
   Genes: SPO14 [YKR031C]
   Evidence: PMID 22345606
   Note: model.S(600,1785) curated (PR #222)

128. Putative esterase YMR210W (EC 3.1.1.-)
   H2O + 1-oleoyl-sn-glycerol -> glycerol + H+ + oleate  (cytoplasm)
   Genes: MGL2 [YMR210W]
   Note: added after new annotation (PR #142)

Genes: GPD1, GPD2, AYR1, CDS1, CHO1, CST26, PSD1, PSD2, CHO2, OPI3, EPT1, CPT1, CLD1, TAZ1, NTE1, PLB2, PLB1, PLB3, SPO14, MGL2

Subsystem: Glycerophospholipid metabolism